Streptomycin biosynthesis in Thermus scotoductus (strain ATCC 700910 / SA-01)
Subsystem of Path2Models BMID000000140551, a genome-scale metabolic model of Thermus scotoductus (strain ATCC 700910 / SA-01). It holds 5 reactions and 6 genes.
The model assigns no subsystems; reactions are grouped by the KEGG pathway of their KEGG reaction, so a group may be only a fragment of its pathway. Arrows are two-way because the pipeline did not curate directions.

- H(+) + beta-D-glucose 6-phosphate(2-) + ADP <-> ATP + D-glucopyranose in the intracellular. ATP:D-glucose 6-phosphotransferase (EC 2.7.1.1, 2.7.1.2), encoded by TSC_c23930.
- H(+) + diphosphate(3-) + dTDP-alpha-D-glucose <-> H(+) + dTTP(3-) + alpha-D-glucose 1-phosphate(2-) in the intracellular. dTTP:alpha-D-glucose-1-phosphate thymidylyltransferase (EC 2.7.7.24, 2.7.7.33), encoded by TSC_c02440 or MetaCyc_GCD4_244_MONOMER.
- beta-D-glucose 6-phosphate(2-) <-> alpha-D-glucose 1-phosphate(2-) in the intracellular. alpha-D-Glucose 1-phosphate 1,6-phosphomutase (EC 5.4.2.2, 5.4.2.5), encoded by TSC_c01410.
- beta-D-glucose 6-phosphate(2-) <-> 1D-myo-inositol 3-phosphate(2-) in the intracellular. 1D-myo-inositol-3-phosphate lyase (isomerizing) (EC 5.5.1.4), no gene assigned.
- H2O + 1D-myo-inositol 3-phosphate(2-) <-> myo-inositol + phosphate in the intracellular. 1D-myo-Inositol 3-phosphate phosphohydrolase (EC 3.1.3.25), encoded by TSC_c21550 or MetaCyc_GCD4_2152_MONOMER.

Genes: TSC_c23930, TSC_c21550, MetaCyc_GCD4_2152_MONOMER, TSC_c02440, MetaCyc_GCD4_244_MONOMER, TSC_c01410